One subsystem of iCre1355_mixo (FarukEfe/McMasterU-iGEM-2025-Modelling), a genome-scale metabolic model of Chlamydomonas reinhardtii: 12 reactions.

1. spectral decomposition of solar light measured from Earth's surface
   photon (380 to 750 nm, visible spectrum) [extra-organism] → 4.26984e-05 photon (281 to 306 nm, UVB) [cytosol] + 0.0882531 photon (406 to 454 nm, indigo/blue) [thylakoid Lumen] + 0.187391 photon (378 to 482 nm, violet/blue) [thylakoid Lumen] + 0.114958 photon (417 to 472 nm, indigo/blue) [chloroplast] + 0.195815 photon (451 to 526 nm, blue/green) [eyespot] + 0.185664 photon (608 to 666 nm, orange/red) [chloroplast] + 0.0836165 photon (659 to 684 nm, red) [thylakoid Lumen] + 0.0944049 photon (662 to 691 nm, red) [thylakoid Lumen] Closed in the default model.

2. spectral decomposition of solar light measured from outer space
   photon (380 to 750 nm, visible spectrum) [extra-organism] → 0.00912663 photon (281 to 306 nm, UVB) [cytosol] + 0.107054 photon (406 to 454 nm, indigo/blue) [thylakoid Lumen] + 0.224062 photon (378 to 482 nm, violet/blue) [thylakoid Lumen] + 0.133592 photon (417 to 472 nm, indigo/blue) [chloroplast] + 0.209677 photon (451 to 526 nm, blue/green) [eyespot] + 0.171752 photon (608 to 666 nm, orange/red) [chloroplast] + 0.0728979 photon (659 to 684 nm, red) [thylakoid Lumen] + 0.0843155 photon (662 to 691 nm, red) [thylakoid Lumen] Closed in the default model.

3. spectral decomposition of 60W incandescent light bulb
   photon (380 to 750 nm, visible spectrum) [extra-organism] → 1.65225e-05 photon (281 to 306 nm, UVB) [cytosol] + 0.00999388 photon (406 to 454 nm, indigo/blue) [thylakoid Lumen] + 0.0246023 photon (378 to 482 nm, violet/blue) [thylakoid Lumen] + 0.0162762 photon (417 to 472 nm, indigo/blue) [chloroplast] + 0.053691 photon (451 to 526 nm, blue/green) [eyespot] + 0.229913 photon (608 to 666 nm, orange/red) [chloroplast] + 0.127541 photon (659 to 684 nm, red) [thylakoid Lumen] + 0.152917 photon (662 to 691 nm, red) [thylakoid Lumen] Closed in the default model.

4. spectral decomposition of 18W warm white fluorescent light bulb
   photon (380 to 750 nm, visible spectrum) [extra-organism] → 0.0226083 photon (281 to 306 nm, UVB) [cytosol] + 0.152956 photon (406 to 454 nm, indigo/blue) [thylakoid Lumen] + 0.231224 photon (378 to 482 nm, violet/blue) [thylakoid Lumen] + 0.152106 photon (417 to 472 nm, indigo/blue) [chloroplast] + 0.110378 photon (451 to 526 nm, blue/green) [eyespot] + 0.159332 photon (608 to 666 nm, orange/red) [chloroplast] + 0.0351273 photon (659 to 684 nm, red) [thylakoid Lumen] + 0.037872 photon (662 to 691 nm, red) [thylakoid Lumen] Closed in the default model.

5. spectral decomposition of 215W cool white fluorescent light bulb
   photon (380 to 750 nm, visible spectrum) [extra-organism] → 9.86916e-05 photon (281 to 306 nm, UVB) [cytosol] + 0.0979155 photon (406 to 454 nm, indigo/blue) [thylakoid Lumen] + 0.15074 photon (378 to 482 nm, violet/blue) [thylakoid Lumen] + 0.107797 photon (417 to 472 nm, indigo/blue) [chloroplast] + 0.111377 photon (451 to 526 nm, blue/green) [eyespot] + 0.194659 photon (608 to 666 nm, orange/red) [chloroplast] + 0.0307226 photon (659 to 684 nm, red) [thylakoid Lumen] + 0.0313578 photon (662 to 691 nm, red) [thylakoid Lumen] Closed in the default model.

6. spectral decomposition of metal halide lamp
   photon (380 to 750 nm, visible spectrum) [extra-organism] → 0.12093 photon (406 to 454 nm, indigo/blue) [thylakoid Lumen] + 0.191655 photon (378 to 482 nm, violet/blue) [thylakoid Lumen] + 0.134004 photon (417 to 472 nm, indigo/blue) [chloroplast] + 0.190838 photon (451 to 526 nm, blue/green) [eyespot] + 0.119049 photon (608 to 666 nm, orange/red) [chloroplast] + 0.0401929 photon (659 to 684 nm, red) [thylakoid Lumen] + 0.0452113 photon (662 to 691 nm, red) [thylakoid Lumen] Closed in the default model.

7. spectral decomposition of high pressure sodium lamp
   photon (380 to 750 nm, visible spectrum) [extra-organism] → 0.0151965 photon (406 to 454 nm, indigo/blue) [thylakoid Lumen] + 0.0328055 photon (378 to 482 nm, violet/blue) [thylakoid Lumen] + 0.02772 photon (417 to 472 nm, indigo/blue) [chloroplast] + 0.0581938 photon (451 to 526 nm, blue/green) [eyespot] + 0.242893 photon (608 to 666 nm, orange/red) [chloroplast] + 0.0514568 photon (659 to 684 nm, red) [thylakoid Lumen] + 0.0536969 photon (662 to 691 nm, red) [thylakoid Lumen] Closed in the default model.

8. spectral decomposition of growth room
   photon (380 to 750 nm, visible spectrum) [extra-organism] → 4.11266e-05 photon (281 to 306 nm, UVB) [cytosol] + 0.0754123 photon (406 to 454 nm, indigo/blue) [thylakoid Lumen] + 0.117406 photon (378 to 482 nm, violet/blue) [thylakoid Lumen] + 0.0830332 photon (417 to 472 nm, indigo/blue) [chloroplast] + 0.0941283 photon (451 to 526 nm, blue/green) [eyespot] + 0.20333 photon (608 to 666 nm, orange/red) [chloroplast] + 0.0570026 photon (659 to 684 nm, red) [thylakoid Lumen] + 0.0643077 photon (662 to 691 nm, red) [thylakoid Lumen] Closed in the default model.

9. spectral decomposition of white LED
   photon (380 to 750 nm, visible spectrum) [extra-organism] → 0.000222204 photon (281 to 306 nm, UVB) [cytosol] + 0.00711767 photon (406 to 454 nm, indigo/blue) [thylakoid Lumen] + 0.0459156 photon (378 to 482 nm, violet/blue) [thylakoid Lumen] + 0.0273521 photon (417 to 472 nm, indigo/blue) [chloroplast] + 0.151853 photon (451 to 526 nm, blue/green) [eyespot] + 0.256809 photon (608 to 666 nm, orange/red) [chloroplast] + 0.0703213 photon (659 to 684 nm, red) [thylakoid Lumen] + 0.0753153 photon (662 to 691 nm, red) [thylakoid Lumen] Closed in the default model.

10. spectral decomposition of red LED array (653nm)
   photon (380 to 750 nm, visible spectrum) [extra-organism] → 0.870291 photon (608 to 666 nm, orange/red) [chloroplast] + 0.274325 photon (659 to 684 nm, red) [thylakoid Lumen] + 0.195494 photon (662 to 691 nm, red) [thylakoid Lumen] Closed in the default model.

11. spectral decomposition of red LED (674nm)
   photon (380 to 750 nm, visible spectrum) [extra-organism] → 0.265728 photon (608 to 666 nm, orange/red) [chloroplast] + 0.660147 photon (659 to 684 nm, red) [thylakoid Lumen] + 0.725321 photon (662 to 691 nm, red) [thylakoid Lumen] Closed in the default model.

12. spectral decomposition of design growth
   photon (380 to 750 nm, visible spectrum) [extra-organism] → 0.220794 photon (608 to 666 nm, orange/red) [chloroplast] + 0.638343 photon (659 to 684 nm, red) [thylakoid Lumen] + 0.733622 photon (662 to 691 nm, red) [thylakoid Lumen]

Subsystem: Spectral decomposition